A KEGG organism pathway
Organism: Hahella sp. KA22 (Prokaryotes > Bacteria > other Gammaproteobacteria > Hahella)
The steps and any description are KEGG's general ones. This genome's genes are matched to them by orthology.
Only part of this genome's gene assignments is listed here.

[Reaction sequence 1]
1. D-Erythrose 4-phosphate <=> 4-Phospho-D-erythronate. D-Erythrose 4-phosphate + NAD+ + H2O <=> 4-Phospho-D-erythronate + NADH + H+ (R01825, EC 1.2.1.72). Catalysed by D-erythrose 4-phosphate dehydrogenase: gap (ENC22_22885).
2. 4-Phospho-D-erythronate <=> 2-Oxo-3-hydroxy-4-phosphobutanoate. 4-Phospho-D-erythronate + NAD+ <=> 2-Oxo-3-hydroxy-4-phosphobutanoate + NADH + H+ (R04210, EC 1.1.1.290). Catalysed by erythronate-4-phosphate dehydrogenase: pdxB (ENC22_10415).
3. 2-Oxo-3-hydroxy-4-phosphobutanoate <=> O-Phospho-4-hydroxy-L-threonine. O-Phospho-4-hydroxy-L-threonine + 2-Oxoglutarate <=> 2-Oxo-3-hydroxy-4-phosphobutanoate + L-Glutamate (R05085, EC 2.6.1.52). Catalysed by phosphoserine aminotransferase: serC (ENC22_07975).
4. O-Phospho-4-hydroxy-L-threonine => 2-Amino-3-oxo-4-phosphonooxybutyrate. O-Phospho-4-hydroxy-L-threonine + NAD+ <=> 2-Amino-3-oxo-4-phosphonooxybutyrate + NADH + H+ (R05681, EC 1.1.1.262). Catalysed by 4-hydroxythreonine-4-phosphate dehydrogenase: pdxA (ENC22_26305).
5. 2-Amino-3-oxo-4-phosphonooxybutyrate => 3-Amino-2-oxopropyl phosphate. 2-Amino-3-oxo-4-phosphonooxybutyrate <=> 3-Amino-2-oxopropyl phosphate + CO2 (R07406, EC 1.1.1.262). Catalysed by 4-hydroxythreonine-4-phosphate dehydrogenase: pdxA.
6. 3-Amino-2-oxopropyl phosphate => Pyridoxine phosphate. 3-Amino-2-oxopropyl phosphate + 1-Deoxy-D-xylulose 5-phosphate <=> Pyridoxine phosphate + Orthophosphate + 2 H2O (R05838, EC 2.6.99.2). Catalysed by pyridoxine 5-phosphate synthase: ENC22_00620.
7. Pyridoxine phosphate => Pyridoxal phosphate. Pyridoxine phosphate + Oxygen <=> Hydrogen peroxide + Pyridoxal phosphate (R00278, EC 1.4.3.5). Catalysed by pyridoxamine 5'-phosphate oxidase: pdxH (ENC22_20110).

[Reaction sequence 2 (genes listed for only part of it)]
1. Malonyl-[acyl-carrier protein] => Malonyl-[acp] methyl ester. S-Adenosyl-L-methionine + Malonyl-[acyl-carrier protein] <=> S-Adenosyl-L-homocysteine + Malonyl-[acp] methyl ester (R09543, EC 2.1.1.197). Catalysed by malonyl-CoA O-methyltransferase: bioC (ENC22_06290).
2. Malonyl-[acp] methyl ester => 3-Ketoglutaryl-[acp] methyl ester. Reaction R10115.
3. 3-Ketoglutaryl-[acp] methyl ester => 3-Hydroxyglutaryl-[acp] methyl ester. 3-Ketoglutaryl-[acp] methyl ester + NADPH + H+ <=> 3-Hydroxyglutaryl-[acp] methyl ester + NADP+ (R10116, EC 1.1.1.100). Catalysed by 3-oxoacyl-[acyl-carrier protein] reductase: ENC22_07305, ENC22_09715, ENC22_16145.
4. 3-Hydroxyglutaryl-[acp] methyl ester => Enoylglutaryl-[acp] methyl ester. 3-Hydroxyglutaryl-[acp] methyl ester <=> Enoylglutaryl-[acp] methyl ester + H2O (R10117, EC 4.2.1.59). Catalysed by 3-hydroxyacyl-[acyl-carrier-protein] dehydratase: fabZ (ENC22_06850).
5. Enoylglutaryl-[acp] methyl ester => Glutaryl-[acp] methyl ester. Reaction R10118.
6. Glutaryl-[acp] methyl ester => 3-Ketopimeloyl-[acp] methyl ester. Reaction R10119.
7. 3-Ketopimeloyl-[acp] methyl ester => 3-Hydroxypimeloyl-[acp] methyl ester. 3-Ketopimeloyl-[acp] methyl ester + NADPH + H+ <=> 3-Hydroxypimeloyl-[acp] methyl ester + NADP+ (R10120, EC 1.1.1.100). Catalysed by 3-oxoacyl-[acyl-carrier protein] reductase: ENC22_07305, ENC22_09715, ENC22_16145.
8. 3-Hydroxypimeloyl-[acp] methyl ester => Enoylpimeloyl-[acp] methyl ester. 3-Hydroxypimeloyl-[acp] methyl ester <=> Enoylpimeloyl-[acp] methyl ester + H2O (R10121, EC 4.2.1.59). Catalysed by 3-hydroxyacyl-[acyl-carrier-protein] dehydratase: fabZ.
9. Enoylpimeloyl-[acp] methyl ester => Pimeloyl-[acyl-carrier protein] methyl ester. Reaction R10122.
10. Pimeloyl-[acyl-carrier protein] methyl ester => Pimeloyl-[acyl-carrier protein]. Reaction R09725.

[Reaction sequence 3]
1. IMP => N6-(1,2-Dicarboxyethyl)-AMP. GTP + IMP + L-Aspartate <=> GDP + Orthophosphate + N6-(1,2-Dicarboxyethyl)-AMP (R01135, EC 6.3.4.4). Catalysed by adenylosuccinate synthase: ENC22_06245.
2. N6-(1,2-Dicarboxyethyl)-AMP => AMP. N6-(1,2-Dicarboxyethyl)-AMP <=> Fumarate + AMP (R01083, EC 4.3.2.2). Catalysed by adenylosuccinate lyase: ENC22_10585.
3. AMP => ADP. ATP + AMP <=> 2 ADP (R00127, EC 2.7.4.3). Catalysed by adenylate kinase: ENC22_21685.
4. ADP => ATP. ATP + NDP <=> ADP + Nucleoside triphosphate (R00331, EC 2.7.4.6). Catalysed by nucleoside-diphosphate kinase: ENC22_19795.

[Reaction sequence 4 (genes listed for only part of it)]
1. Pimeloyl-[acyl-carrier protein] => 8-Amino-7-oxononanoate. Pimeloyl-[acyl-carrier protein] + L-Alanine <=> 8-Amino-7-oxononanoate + Acyl-carrier protein + CO2 (R10124, EC 2.3.1.47). Catalysed by 8-amino-7-oxononanoate synthase: bioF (ENC22_06280).
2. New starting compound: Pimeloyl-CoA => 8-Amino-7-oxononanoate. Pimeloyl-CoA + L-Alanine <=> 8-Amino-7-oxononanoate + CoA + CO2 (R03210, EC 2.3.1.47). Catalysed by 8-amino-7-oxononanoate synthase: bioF.
3. 8-Amino-7-oxononanoate => 7,8-Diaminononanoate. Reaction R03231.
4. 7,8-Diaminononanoate => Dethiobiotin. ATP + 7,8-Diaminononanoate + CO2 <=> ADP + Orthophosphate + Dethiobiotin (R03182, EC 6.3.3.3). Catalysed by dethiobiotin synthetase: bioD (ENC22_06295).
5. Dethiobiotin => Biotin. Dethiobiotin + Sulfur donor + 2 S-Adenosyl-L-methionine + 2 e- + 2 H+ <=> Biotin + 2 L-Methionine + 2 5'-Deoxyadenosine (R01078, EC 2.8.1.6). Catalysed by biotin synthase: bioB (ENC22_06275).

[Reaction sequence 5]
1. Octanoyl-[acp] => [Lipoyl-carrier protein E2]-N6-octanoyl-L-lysine. Octanoyl-[acp] + Lipoyl-carrier protein E2 <=> [Lipoyl-carrier protein E2]-N6-octanoyl-L-lysine + Acyl-carrier protein (R12427, EC 2.3.1.181). Catalysed by lipoyl(octanoyl) transferase: lipB (ENC22_04785).
2. [Lipoyl-carrier protein E2]-N6-octanoyl-L-lysine => Enzyme N6-(dihydrolipoyl)lysine. [Lipoyl-carrier protein E2]-N6-octanoyl-L-lysine + [Fe-S] cluster scaffold protein carrying a [4Fe-4S]2+ cluster + 2 S-Adenosyl-L-methionine + 2 Reduced [2Fe-2S] ferredoxin + 8 H+ <=> Enzyme N6-(dihydrolipoyl)lysine + [Fe-S] cluster scaffold protein + 2 Hydrogen sulfide + 4 Fe2+ + 2 L-Methionine + 2 5'-Deoxyadenosine + 2 Oxidized [2Fe-2S] ferredoxin (R12423, EC 2.8.1.8). Catalysed by lipoyl synthase: lipA (ENC22_04790).
3. From the substrate of step 1: Octanoyl-[acp] => [Glycine cleavage system H]-N6-octanoyl-L-lysine. Octanoyl-[acp] + Glycine cleavage system H <=> [Glycine cleavage system H]-N6-octanoyl-L-lysine + Acyl-carrier protein (R12428, EC 2.3.1.181). Catalysed by lipoyl(octanoyl) transferase: lipB.
4. [Glycine cleavage system H]-N6-octanoyl-L-lysine => Dihydrolipoylprotein. [Glycine cleavage system H]-N6-octanoyl-L-lysine + [Fe-S] cluster scaffold protein carrying a [4Fe-4S]2+ cluster + 2 S-Adenosyl-L-methionine + 2 Reduced [2Fe-2S] ferredoxin + 8 H+ <=> Dihydrolipoylprotein + [Fe-S] cluster scaffold protein + 2 Hydrogen sulfide + 4 Fe2+ + 2 L-Methionine + 2 5'-Deoxyadenosine + 2 Oxidized [2Fe-2S] ferredoxin (R12424, EC 2.8.1.8). Catalysed by lipoyl synthase: lipA.

[Reaction sequence 6 (genes listed for only part of it)]
1. Sulfur-carrier protein => Adenylyl-[sulfur-carrier protein]. Reaction R07459.
2. Adenylyl-[sulfur-carrier protein] => Thiocarboxy-[sulfur-carrier protein]. [Enzyme]-S-sulfanylcysteine + Adenylyl-[sulfur-carrier protein] + Reduced acceptor <=> AMP + Thiocarboxy-[sulfur-carrier protein] + [Enzyme]-cysteine + Acceptor (R07461, EC 2.8.1.4). Catalysed by tRNA uracil 4-sulfurtransferase: thiI (ENC22_02635).
3. New starting compound: Glycine => Iminoglycine. Glycine + Oxygen <=> Iminoglycine + Hydrogen peroxide (R07463, EC 1.4.3.19). Catalysed by glycine oxidase: thiO (ENC22_00655).
4. 1-Deoxy-D-xylulose 5-phosphate + Iminoglycine + Thiocarboxy-[sulfur-carrier protein] => 2-[(2R,5Z)-2-Carboxy-4-methylthiazol-5(2H)-ylidene]ethyl phosphate. 1-Deoxy-D-xylulose 5-phosphate + Iminoglycine + Thiocarboxy-[sulfur-carrier protein] <=> 2-[(2R,5Z)-2-Carboxy-4-methylthiazol-5(2H)-ylidene]ethyl phosphate + Sulfur-carrier protein + 2 H2O (R10247, EC 2.8.1.10). Catalysed by thiazole synthase: ENC22_00665.
5. 2-[(2R,5Z)-2-Carboxy-4-methylthiazol-5(2H)-ylidene]ethyl phosphate => 2-(2-Carboxy-4-methylthiazol-5-yl)ethyl phosphate. Reaction R09977.
6. New starting compound: Aminoimidazole ribotide => 4-Amino-2-methyl-5-(phosphooxymethyl)pyrimidine. Aminoimidazole ribotide + S-Adenosyl-L-methionine <=> 4-Amino-2-methyl-5-(phosphooxymethyl)pyrimidine + 5'-Deoxyadenosine + L-Methionine + Formate + CO (R03472, EC 4.1.99.17). Catalysed by phosphomethylpyrimidine synthase: thiC (ENC22_00650).
7. 4-Amino-2-methyl-5-(phosphooxymethyl)pyrimidine => 4-Amino-5-hydroxymethyl-2-methylpyrimidine diphosphate. ATP + 4-Amino-2-methyl-5-(phosphooxymethyl)pyrimidine <=> ADP + 4-Amino-5-hydroxymethyl-2-methylpyrimidine diphosphate (R04509, EC 2.7.4.7). Catalysed by hydroxymethylpyrimidine kinase / phosphomethylpyrimidine kinase / thiamine-phosphate diphosphorylase: ENC22_00670.
8. 4-Amino-5-hydroxymethyl-2-methylpyrimidine diphosphate + 2-(2-Carboxy-4-methylthiazol-5-yl)ethyl phosphate => Thiamin monophosphate. 4-Amino-5-hydroxymethyl-2-methylpyrimidine diphosphate + 2-(2-Carboxy-4-methylthiazol-5-yl)ethyl phosphate <=> Thiamin monophosphate + Diphosphate + CO2 (R10712, EC 2.5.1.3). Catalysed by hydroxymethylpyrimidine kinase / phosphomethylpyrimidine kinase / thiamine-phosphate diphosphorylase: ENC22_00670.
9. Thiamin monophosphate => Thiamin diphosphate. ATP + Thiamin monophosphate <=> ADP + Thiamin diphosphate (R00617, EC 2.7.4.16). Catalysed by thiamine-monophosphate kinase: thiL (ENC22_25605).

[Reaction sequence 7 (genes listed for only part of it)]
1. GTP => (8S)-3',8-Cyclo-7,8-dihydroguanosine 5'-triphosphate. GTP + S-Adenosyl-L-methionine + Reduced acceptor <=> (8S)-3',8-Cyclo-7,8-dihydroguanosine 5'-triphosphate + 5'-Deoxyadenosine + L-Methionine + Acceptor (R09394, EC 4.1.99.22). Catalysed by GTP 3',8-cyclase: moaA (ENC22_04630), moaA (ENC22_12065).
2. (8S)-3',8-Cyclo-7,8-dihydroguanosine 5'-triphosphate => Precursor Z. (8S)-3',8-Cyclo-7,8-dihydroguanosine 5'-triphosphate + H2O <=> Precursor Z + Diphosphate (R11372, EC 4.6.1.17). Catalysed by cyclic pyranopterin monophosphate synthase: moaC (ENC22_04620).
3. Precursor Z => Molybdopterin. Precursor Z + 2 Thiocarboxy-[sulfur-carrier protein] <=> Molybdopterin + 2 Sulfur-carrier protein (R09395, EC 2.8.1.12). Catalysed by molybdopterin synthase catalytic subunit: moaE (ENC22_06910).
4. Molybdopterin => Adenylated molybdopterin. ATP + Molybdopterin <=> Diphosphate + Adenylated molybdopterin (R09726, EC 2.7.7.75). Catalysed by molybdopterin adenylyltransferase: moaB (ENC22_08385).
5. Adenylated molybdopterin => Molybdoenzyme molybdenum cofactor. Reaction R09735.

[Reaction sequence 8 (genes listed for only part of it)]
1. Tetrahydrofolate => 5,10-Methylenetetrahydrofolate. 5,10-Methylenetetrahydrofolate + Glycine + H2O <=> Tetrahydrofolate + L-Serine (R00945, EC 2.1.2.1). Catalysed by glycine hydroxymethyltransferase: ENC22_13100, ENC22_25640.
2. 5,10-Methylenetetrahydrofolate <=> 5,10-Methenyltetrahydrofolate. 5,10-Methylenetetrahydrofolate + NADP+ <=> 5,10-Methenyltetrahydrofolate + NADPH (R01220, EC 1.5.1.5). Catalysed by methylenetetrahydrofolate dehydrogenase (NADP+) / methenyltetrahydrofolate cyclohydrolase: folD (ENC22_10200).
3. 5,10-Methenyltetrahydrofolate <=> 10-Formyltetrahydrofolate. 5,10-Methenyltetrahydrofolate + H2O <=> 10-Formyltetrahydrofolate + H+ (R01655, EC 3.5.4.9). Catalysed by methylenetetrahydrofolate dehydrogenase (NADP+) / methenyltetrahydrofolate cyclohydrolase: folD.
4. 10-Formyltetrahydrofolate => Tetrahydrofolate. Reaction R00943.

[Reaction sequence 9 (genes listed for only part of it)]
1. L-Aspartate => Iminoaspartate. L-Aspartate + Oxygen <=> Iminoaspartate + Hydrogen peroxide (R00481, EC 1.4.3.16). Catalysed by L-aspartate oxidase: ENC22_21785.
2. Iminoaspartate => Quinolinate. Quinolinate + 2 H2O + Orthophosphate <=> Iminoaspartate + Glycerone phosphate (R04292, EC 2.5.1.72). Catalysed by quinolinate synthase: nadA (ENC22_08325).
3. Quinolinate => Nicotinate D-ribonucleotide. Nicotinate D-ribonucleotide + Diphosphate + CO2 <=> Quinolinate + 5-Phospho-alpha-D-ribose 1-diphosphate (R03348, EC 2.4.2.19). Catalysed by nicotinate-nucleotide pyrophosphorylase (carboxylating): ENC22_21205.
4. Nicotinate D-ribonucleotide => Deamino-NAD+. Reaction R03005.
5. Deamino-NAD+ => NAD+. Reaction R00189 or R00257.

[Further reactions]
- Uroporphyrinogen III => Precorrin 2. 2 S-Adenosyl-L-methionine + Uroporphyrinogen III <=> 2 S-Adenosyl-L-homocysteine + Precorrin 2 (R03194, EC 2.1.1.107). Catalysed by uroporphyrin-III C-methyltransferase / precorrin-2 dehydrogenase / sirohydrochlorin ferrochelatase: cobA (ENC22_11140).
- Precorrin 2 => Sirohydrochlorin. Precorrin 2 + NAD+ <=> Sirohydrochlorin + NADH + H+ (R03947, EC 1.3.1.76). Catalysed by uroporphyrin-III C-methyltransferase / precorrin-2 dehydrogenase / sirohydrochlorin ferrochelatase: cobA.
- Cobalt-sirohydrochlorin => Cobalt-factor III. Cobalt-sirohydrochlorin + S-Adenosyl-L-methionine <=> Cobalt-factor III + S-Adenosyl-L-homocysteine (R05808, EC 2.1.1.151). Catalysed by precorrin-2/cobalt-factor-2 C20-methyltransferase: cobI (ENC22_28415).
- Cobalt-factor III => Cobalt-precorrin 4. S-Adenosyl-L-methionine + Cobalt-factor III + Reduced acceptor <=> S-Adenosyl-L-homocysteine + Cobalt-precorrin 4 + Acceptor (R11580, EC 2.1.1.272). Catalysed by precorrin-3B C17-methyltransferase / cobalt-factor III methyltransferase: cobJ (ENC22_28425).
- Cobalt-precorrin 4 => Cobalt-precorrin 5A. Cobalt-precorrin 4 + S-Adenosyl-L-methionine <=> Cobalt-precorrin 5A + S-Adenosyl-L-homocysteine (R05810, EC 2.1.1.271). Catalysed by precorrin-4/cobalt-precorrin-4 C11-methyltransferase: cobM (ENC22_28430).
- Cobalt-dihydro-precorrin 6 => Cobalt-precorrin 7. Cobalt-dihydro-precorrin 6 + S-Adenosyl-L-methionine <=> Cobalt-precorrin 7 + S-Adenosyl-L-homocysteine + CO2 (R07774, EC 2.1.1.196). Catalysed by precorrin-6B C5,15-methyltransferase / cobalt-precorrin-6B C5,C15-methyltransferase: cbiE (ENC22_28410).
- Cobalt-precorrin 7 => Cobalt-precorrin 8. Cobalt-precorrin 7 + S-Adenosyl-L-methionine <=> Cobalt-precorrin 8 + S-Adenosyl-L-homocysteine (R07775, EC 2.1.1.289). Catalysed by precorrin-6B C5,15-methyltransferase / cobalt-precorrin-6B C5,C15-methyltransferase: cbiE.
- Precorrin 2 => Precorrin 3A. S-Adenosyl-L-methionine + Precorrin 2 <=> S-Adenosyl-L-homocysteine + Precorrin 3A + H+ (R03948, EC 2.1.1.130). Catalysed by precorrin-2/cobalt-factor-2 C20-methyltransferase: cobI.
- Precorrin 3B => Precorrin 4. S-Adenosyl-L-methionine + Precorrin 3B <=> S-Adenosyl-L-homocysteine + Precorrin 4 (R05180, EC 2.1.1.131). Catalysed by precorrin-3B C17-methyltransferase / cobalt-factor III methyltransferase: cobJ.
- Precorrin 4 => Precorrin 5. S-Adenosyl-L-methionine + Precorrin 4 <=> S-Adenosyl-L-homocysteine + Precorrin 5 (R05181, EC 2.1.1.133). Catalysed by precorrin-4/cobalt-precorrin-4 C11-methyltransferase: cobM.
- Precorrin 6Y => Precorrin 8X. 2 S-Adenosyl-L-methionine + Precorrin 6Y <=> 2 S-Adenosyl-L-homocysteine + Precorrin 8X + CO2 (R05149, EC 2.1.1.132). Catalysed by precorrin-6B C5,15-methyltransferase / cobalt-precorrin-6B C5,C15-methyltransferase: cbiE.
- Hydrogenobyrinate a,c diamide => Cob(II)yrinate a,c diamide. Hydrogenobyrinate a,c diamide + Cobalt ion + ATP + H2O <=> Cob(II)yrinate a,c diamide + Orthophosphate + ADP + H+ (R05227, EC 6.6.1.2). Catalysed by cobaltochelatase CobN: cobN (ENC22_28535).
- 5-Aminolevulinate => Porphobilinogen. 2 5-Aminolevulinate <=> Porphobilinogen + 2 H2O (R00036, EC 4.2.1.24). Catalysed by porphobilinogen synthase: hemB (ENC22_02625), hemB (ENC22_04170).
- Uroporphyrinogen III => Coproporphyrinogen III. Uroporphyrinogen III <=> Coproporphyrinogen III + 4 CO2 (R03197, EC 4.1.1.37). Catalysed by uroporphyrinogen decarboxylase: ENC22_25660.
- Coproporphyrinogen III => Protoporphyrinogen IX. Coproporphyrinogen III + 2 S-Adenosyl-L-methionine <=> Protoporphyrinogen IX + 2 CO2 + 2 L-Methionine + 2 5'-Deoxyadenosine (R06895, EC 1.3.98.3). Catalysed by oxygen-independent coproporphyrinogen III oxidase: hemN (ENC22_10325).
- Protoporphyrinogen IX => Protoporphyrin. Protoporphyrinogen IX + 3 Acceptor <=> Protoporphyrin + 3 Reduced acceptor (R12605, EC 1.3.99.-). Catalysed by protoporphyrinogen IX oxidase: hemJ (ENC22_27020).
- GTP => 2,5-Diamino-6-(5-phospho-D-ribosylamino)pyrimidin-4(3H)-one. GTP + 4 H2O <=> Formate + 2,5-Diamino-6-(5-phospho-D-ribosylamino)pyrimidin-4(3H)-one + 2 Orthophosphate (R00425, EC 3.5.4.25). Catalysed by GTP cyclohydrolase II: ribA (ENC22_04635); 3,4-dihydroxy 2-butanone 4-phosphate synthase / GTP cyclohydrolase II: ribB (ENC22_25620).
- 2,5-Diamino-6-(5-phospho-D-ribosylamino)pyrimidin-4(3H)-one => 5-Amino-6-(5'-phosphoribosylamino)uracil. 2,5-Diamino-6-(5-phospho-D-ribosylamino)pyrimidin-4(3H)-one + H2O <=> 5-Amino-6-(5'-phosphoribosylamino)uracil + Ammonia (R03459, EC 3.5.4.26). Catalysed by diaminohydroxyphosphoribosylaminopyrimidine deaminase / 5-amino-6-(5-phosphoribosylamino)uracil reductase: ribD (ENC22_25630).
- 5-Amino-6-(5'-phosphoribosylamino)uracil => 5-Amino-6-(5'-phospho-D-ribitylamino)uracil. 5-Amino-6-(5'-phospho-D-ribitylamino)uracil + NADP+ <=> 5-Amino-6-(5'-phosphoribosylamino)uracil + NADPH + H+ (R03458, EC 1.1.1.193). Catalysed by diaminohydroxyphosphoribosylaminopyrimidine deaminase / 5-amino-6-(5-phosphoribosylamino)uracil reductase: ribD.
- D-Ribulose 5-phosphate => L-3,4-Dihydroxybutan-2-one 4-phosphate. D-Ribulose 5-phosphate <=> L-3,4-Dihydroxybutan-2-one 4-phosphate + Formate (R07281, EC 4.1.99.12). Catalysed by 3,4-dihydroxy 2-butanone 4-phosphate synthase: ribB (ENC22_23495); 3,4-dihydroxy 2-butanone 4-phosphate synthase / GTP cyclohydrolase II: ribB.
- Riboflavin => FMN. ATP + Riboflavin <=> ADP + FMN (R00549, EC 2.7.1.26). Catalysed by riboflavin kinase / FMN adenylyltransferase: ENC22_25535.
- FMN => FAD. ATP + FMN <=> Diphosphate + FAD (R00161, EC 2.7.7.2). Catalysed by riboflavin kinase / FMN adenylyltransferase: ENC22_25535.
- Demethylmenaquinol => Menaquinol. Demethylmenaquinol + S-Adenosyl-L-methionine <=> Menaquinol + S-Adenosyl-L-homocysteine (R09736, EC 2.1.1.163). Catalysed by demethylmenaquinone methyltransferase / 2-methoxy-6-polyprenyl-1,4-benzoquinol methylase: ubiE (ENC22_25245).
- 2-Polyprenyl-6-hydroxyphenol => 2-Polyprenyl-6-methoxyphenol. 2-Polyprenyl-6-hydroxyphenol + S-Adenosyl-L-methionine <=> 2-Polyprenyl-6-methoxyphenol + S-Adenosyl-L-homocysteine (R08769, EC 2.1.1.222). Catalysed by 2-polyprenyl-6-hydroxyphenyl methylase / 3-demethylubiquinone-9 3-methyltransferase: ubiG (ENC22_19380).
- 2-Methoxy-6-all-trans-polyprenyl-1,4-benzoquinol => 5-Methoxy-2-methyl-3-(all-trans-polyprenyl)benzene-1,4-diol. S-Adenosyl-L-methionine + 2-Methoxy-6-all-trans-polyprenyl-1,4-benzoquinol <=> S-Adenosyl-L-homocysteine + 5-Methoxy-2-methyl-3-(all-trans-polyprenyl)benzene-1,4-diol (R09737, EC 2.1.1.201). Catalysed by demethylmenaquinone methyltransferase / 2-methoxy-6-polyprenyl-1,4-benzoquinol methylase: ubiE.
- 3-Demethylubiquinol => Ubiquinol. S-Adenosyl-L-methionine + 3-Demethylubiquinol <=> S-Adenosyl-L-homocysteine + Ubiquinol (R12657, EC 2.1.1.64). Catalysed by 2-polyprenyl-6-hydroxyphenyl methylase / 3-demethylubiquinone-9 3-methyltransferase: ubiG.
- Cob(II)yrinate a,c diamide => Adenosyl cobyrinate a,c diamide. 2 ATP + 2 Cob(II)yrinate a,c diamide + [Reduced NADPH---hemoprotein reductase] <=> 2 Triphosphate + 2 Adenosyl cobyrinate a,c diamide + [Oxidized NADPH---hemoprotein reductase] (R12184, EC 2.5.1.17). Catalysed by cob(I)alamin adenosyltransferase: cobO (ENC22_28380).
- Dimethylbenzimidazole => N1-(5-Phospho-alpha-D-ribosyl)-5,6-dimethylbenzimidazole. Nicotinate D-ribonucleotide + Dimethylbenzimidazole <=> Nicotinate + N1-(5-Phospho-alpha-D-ribosyl)-5,6-dimethylbenzimidazole + H+ (R04148, EC 2.4.2.21). Catalysed by nicotinate-nucleotide--dimethylbenzimidazole phosphoribosyltransferase: cobT (ENC22_04010).
- N1-(5-Phospho-alpha-D-ribosyl)-5,6-dimethylbenzimidazole => alpha-Ribazole. N1-(5-Phospho-alpha-D-ribosyl)-5,6-dimethylbenzimidazole + H2O <=> alpha-Ribazole + Orthophosphate (R04594, EC 3.1.3.73). Catalysed by alpha-ribazole phosphatase: cobC (ENC22_04020).
- Sirohydrochlorin => Siroheme. Siroheme + 2 H+ <=> Fe2+ + Sirohydrochlorin (R02864, EC 4.99.1.4). Catalysed by uroporphyrin-III C-methyltransferase / precorrin-2 dehydrogenase / sirohydrochlorin ferrochelatase: cobA.
- 7,8-Dihydroneopterin => 6-(Hydroxymethyl)-7,8-dihydropterin. 7,8-Dihydroneopterin <=> Glycolaldehyde + 6-(Hydroxymethyl)-7,8-dihydropterin (R03504, EC 4.1.2.25). Catalysed by 7,8-dihydroneopterin aldolase/epimerase/oxygenase: folB (ENC22_27115).
- 6-(Hydroxymethyl)-7,8-dihydropterin => Dihydropteroate. 6-(Hydroxymethyl)-7,8-dihydropterin + 4-Aminobenzoate <=> Dihydropteroate + H2O (R03066, EC 2.5.1.15). Catalysed by dihydropteroate synthase: folP (ENC22_24605).
- 6-Hydroxymethyl-7,8-dihydropterin diphosphate => Dihydropteroate. 6-Hydroxymethyl-7,8-dihydropterin diphosphate + 4-Aminobenzoate <=> Diphosphate + Dihydropteroate (R03067, EC 2.5.1.15). Catalysed by dihydropteroate synthase: folP.
- Dihydropteroate => Dihydrofolate. ATP + Dihydropteroate + L-Glutamate <=> ADP + Orthophosphate + Dihydrofolate (R02237, EC 6.3.2.12, 6.3.2.17). Catalysed by dihydrofolate synthase / folylpolyglutamate synthase: ENC22_11090.
- D-Glucose 1-phosphate => UDP-glucose. UTP + D-Glucose 1-phosphate <=> Diphosphate + UDP-glucose (R00289, EC 2.7.7.9). Catalysed by UTP--glucose-1-phosphate uridylyltransferase: galU (ENC22_08405).
- UDP-glucose => UDP-glucuronate. UDP-glucose + H2O + 2 NAD+ <=> UDP-glucuronate + 2 NADH + 2 H+ (R00286, EC 1.1.1.22). Catalysed by UDPglucose 6-dehydrogenase: ENC22_08200, ENC22_09400.
- L-Gulono-1,4-lactone => Ascorbate. L-Gulono-1,4-lactone + Oxygen <=> Ascorbate + Hydrogen peroxide (R10053, EC 1.1.3.8). Catalysed by L-gulonolactone oxidase: ENC22_09430.
- 3-Methyl-2-oxobutanoic acid => 2-Dehydropantoate. 5,10-Methylenetetrahydrofolate + 3-Methyl-2-oxobutanoic acid + H2O <=> Tetrahydrofolate + 2-Dehydropantoate (R01226, EC 2.1.2.11). Catalysed by 3-methyl-2-oxobutanoate hydroxymethyltransferase: panB (ENC22_03310), panB (ENC22_27095).
- D-4'-Phosphopantothenate => (R)-4'-Phosphopantothenoyl-L-cysteine. CTP + D-4'-Phosphopantothenate + L-Cysteine <=> CMP + Diphosphate + (R)-4'-Phosphopantothenoyl-L-cysteine (R04231, EC 6.3.2.5). Catalysed by phosphopantothenoylcysteine decarboxylase / phosphopantothenate---cysteine ligase: coaBC (ENC22_04245).
- (R)-4'-Phosphopantothenoyl-L-cysteine => Pantetheine 4'-phosphate. (R)-4'-Phosphopantothenoyl-L-cysteine <=> Pantetheine 4'-phosphate + CO2 (R03269, EC 4.1.1.36). Catalysed by phosphopantothenoylcysteine decarboxylase / phosphopantothenate---cysteine ligase: coaBC.
- Thiamin monophosphate => Thiamine. Thiamin monophosphate + H2O <=> Thiamine + Orthophosphate (R02135, EC 3.1.3.1). Catalysed by alkaline phosphatase: ENC22_04840.
- L-Glutamine => Carbamoyl phosphate. 2 ATP + L-Glutamine + HCO3- + H2O <=> 2 ADP + Orthophosphate + L-Glutamate + Carbamoyl phosphate (R00575, EC 6.3.5.5). Catalysed by carbamoyl-phosphate synthase large subunit: ENC22_24630; carbamoyl-phosphate synthase small subunit: ENC22_24635.
- Carbamoyl phosphate => N-Carbamoyl-L-aspartate. Carbamoyl phosphate + L-Aspartate <=> Orthophosphate + N-Carbamoyl-L-aspartate (R01397, EC 2.1.3.2). Catalysed by aspartate carbamoyltransferase catalytic subunit: ENC22_02320.
- 8-Amino-7-(carboxyamino)nonanoate => Dethiobiotin. 8-Amino-7-(carboxyamino)nonanoate + ATP <=> Dethiobiotin + ADP + Orthophosphate (R12934, EC 6.3.3.3). Catalysed by dethiobiotin synthetase: bioD.
- UDP <=> UTP. ATP + UDP <=> ADP + UTP (R00156, EC 2.7.4.6). Catalysed by nucleoside-diphosphate kinase: ENC22_19795.
- CTP <=> CDP. ATP + CDP <=> ADP + CTP (R00570, EC 2.7.4.6). Catalysed by nucleoside-diphosphate kinase: ENC22_19795.
- Siroheme => 12,18-Didecarboxysiroheme. Siroheme <=> 12,18-Didecarboxysiroheme + 2 CO2 (R12000, EC 4.1.1.111). Catalysed by siroheme decarboxylase: ENC22_19630.
- L-Glutamate => gamma-L-Glutamyl-L-cysteine. ATP + L-Glutamate + L-Cysteine <=> ADP + Orthophosphate + gamma-L-Glutamyl-L-cysteine (R00894, EC 6.3.2.2). Catalysed by glutamate---cysteine ligase: ENC22_28040.
- 7,8-Dihydroneopterin 3'-triphosphate => 7,8-Dihydroneopterin. 7,8-Dihydroneopterin 3'-triphosphate + 3 H2O <=> 7,8-Dihydroneopterin + 3 Orthophosphate (R04620, EC 3.1.3.1). Catalysed by alkaline phosphatase: ENC22_04840; alkaline phosphatase D: ENC22_08595.
- Chorismate => 4-Amino-4-deoxychorismate. Chorismate + L-Glutamine <=> 4-Amino-4-deoxychorismate + L-Glutamate (R01716, EC 2.6.1.85). Catalysed by para-aminobenzoate synthetase component I: pabB (ENC22_18285).
- 4-Amino-4-deoxychorismate => 4-Aminobenzoate. 4-Amino-4-deoxychorismate <=> 4-Aminobenzoate + Pyruvate (R05553, EC 4.1.3.38). Catalysed by 4-amino-4-deoxychorismate lyase: pabC (ENC22_10155).
- Heme => Heme O. Heme + H2O + trans,trans-Farnesyl diphosphate <=> Heme O + Diphosphate (R07411, EC 2.5.1.141). Catalysed by heme o synthase: ENC22_00270.
- Heme O => Heme A. Heme O + H2O + 2 Acceptor <=> Heme A + 2 Reduced acceptor (R07412, EC 1.17.99.9). Catalysed by heme a synthase: ENC22_00265.
- GTP => 7,8-Dihydroneopterin 3'-triphosphate. GTP + H2O <=> 7,8-Dihydroneopterin 3'-triphosphate + Formate (R00424, EC 3.5.4.16). Catalysed by GTP cyclohydrolase IA: folE (ENC22_02205).
- 4-Methyl-5-(2-phosphooxyethyl)thiazole + 4-Amino-5-hydroxymethyl-2-methylpyrimidine diphosphate => Thiamin monophosphate. 4-Amino-5-hydroxymethyl-2-methylpyrimidine diphosphate + 4-Methyl-5-(2-phosphooxyethyl)thiazole <=> Diphosphate + Thiamin monophosphate (R03223, EC 2.5.1.3). Catalysed by hydroxymethylpyrimidine kinase / phosphomethylpyrimidine kinase / thiamine-phosphate diphosphorylase: ENC22_00670.
- Tetrahydrofolate <=> THF-L-glutamate. ATP + Tetrahydrofolate + L-Glutamate <=> ADP + Orthophosphate + THF-L-glutamate (R00942, EC 6.3.2.17). Catalysed by dihydrofolate synthase / folylpolyglutamate synthase: ENC22_11090.
- UDP-glucuronate <=> UDP-D-galacturonate (R01385, EC 5.1.3.6). Catalysed by UDP-glucuronate 4-epimerase: ENC22_08375.
- 4-Amino-5-hydroxymethyl-2-methylpyrimidine => 4-Amino-2-methyl-5-(phosphooxymethyl)pyrimidine. ATP + 4-Amino-5-hydroxymethyl-2-methylpyrimidine <=> ADP + 4-Amino-2-methyl-5-(phosphooxymethyl)pyrimidine (R03471, EC 2.7.1.49). Catalysed by hydroxymethylpyrimidine kinase / phosphomethylpyrimidine kinase / thiamine-phosphate diphosphorylase: ENC22_00670.
- Enzyme N6-(dihydrolipoyl)lysine <=> Enzyme N6-(lipoyl)lysine. Enzyme N6-(dihydrolipoyl)lysine + NAD+ <=> Enzyme N6-(lipoyl)lysine + NADH + H+ (R07618, EC 1.8.1.4). Catalysed by dihydrolipoyl dehydrogenase: ENC22_00720, lpdA (ENC22_03580), lpdA (ENC22_09135).
- Cob(I)alamin => Cobamide coenzyme. ATP + Cob(I)alamin <=> Triphosphate + Cobamide coenzyme (R01492, EC 2.5.1.17). Catalysed by cob(I)alamin adenosyltransferase: cobO.
- 3-(4-Hydroxyphenyl)pyruvate => Homogentisate. 3-(4-Hydroxyphenyl)pyruvate + Oxygen <=> Homogentisate + CO2 (R02521, EC 1.13.11.27). Catalysed by 4-hydroxyphenylpyruvate dioxygenase: hppD (ENC22_03960).
- L-Cysteine => [Enzyme]-S-sulfanylcysteine. [Enzyme]-cysteine + L-Cysteine <=> [Enzyme]-S-sulfanylcysteine + L-Alanine (R07460, EC 2.8.1.7). Catalysed by cysteine desulfurase: ENC22_19800.
- Reduced FMN => Dimethylbenzimidazole. Reduced FMN + Oxygen <=> Dimethylbenzimidazole + D-Erythrose 4-phosphate + H2O (R09083, EC 1.13.11.79). Catalysed by 5,6-dimethylbenzimidazole synthase: bluB (ENC22_28350).
- THF-polyglutamate <=> THF-polyglutamate. ATP + THF-polyglutamate(n) + L-Glutamate <=> ADP + Orthophosphate + THF-polyglutamate(n+1) (R04241, EC 6.3.2.17). Catalysed by dihydrofolate synthase / folylpolyglutamate synthase: ENC22_11090.

[Other genes on the map]
- folK (ENC22_27090): 2-amino-4-hydroxy-6-hydroxymethyldihydropteridine diphosphokinase [K00950; EC 2.7.6.3]
- folK (ENC22_27110): 2-amino-4-hydroxy-6-hydroxymethyldihydropteridine diphosphokinase [K00950; EC 2.7.6.3]

The pathway described above: Biosynthesis of cofactors - Hahella sp. KA22
KEGG pathway hahe01240
Class: Pathway map

[Modules complete in this genome]
- Adenine ribonucleotide biosynthesis, IMP => ADP,ATP (M00049)
- Coenzyme A biosynthesis, pantothenate => CoA (M00120)
- Heme biosynthesis, plants and bacteria, glutamate => heme (M00121)
- Cobalamin biosynthesis, cobyrinate a,c-diamide => cobalamin (M00122)
- Biotin biosynthesis, pimeloyl-ACP/CoA => biotin (M00123)
- Pyridoxal phosphate biosynthesis, erythrose-4P => pyridoxal-P (M00124)
- Pimeloyl-ACP biosynthesis, BioC-BioH pathway, malonyl-ACP => pimeloyl-ACP (M00572)
- Lipoic acid biosynthesis, plants and bacteria, octanoyl-ACP => dihydrolipoyl-E2/H (M00881)
